Pathway: Biosynthesis of nucleotide sugars - Bacillus sp. X1(2014)
KEGG pathway gst01250
Organism: Bacillus sp. X1(2014) (Prokaryotes > Bacteria > Bacilli > Bacillus)
The steps and any description are KEGG's general ones. This genome's genes are matched to them by orthology.
Class: Pathway map

## UDP-MurNAc biosynthesis, Fru-6P => UDP-MurNAc (module M00995, complete in this genome)
1. D-Fructose 6-phosphate => D-Glucosamine 6-phosphate. L-Glutamine + D-Fructose 6-phosphate <=> L-Glutamate + D-Glucosamine 6-phosphate (R00768, EC 2.6.1.16). Catalysed by glutamine---fructose-6-phosphate transaminase (isomerizing): HW35_11095.
2. D-Glucosamine 6-phosphate => alpha-D-Glucosamine 1-phosphate. alpha-D-Glucosamine 1-phosphate <=> D-Glucosamine 6-phosphate (R02060, EC 5.4.2.10). Catalysed by phosphoglucosamine mutase: HW35_11085.
3. alpha-D-Glucosamine 1-phosphate => N-Acetyl-alpha-D-glucosamine 1-phosphate. Acetyl-CoA + alpha-D-Glucosamine 1-phosphate <=> CoA + N-Acetyl-alpha-D-glucosamine 1-phosphate (R05332, EC 2.3.1.157). Catalysed by bifunctional UDP-N-acetylglucosamine pyrophosphorylase / glucosamine-1-phosphate N-acetyltransferase: glmU (HW35_10260).
4. N-Acetyl-alpha-D-glucosamine 1-phosphate => UDP-N-acetyl-alpha-D-glucosamine. UTP + N-Acetyl-alpha-D-glucosamine 1-phosphate <=> Diphosphate + UDP-N-acetyl-alpha-D-glucosamine (R00416, EC 2.7.7.23). Catalysed by bifunctional UDP-N-acetylglucosamine pyrophosphorylase / glucosamine-1-phosphate N-acetyltransferase: glmU.
5. UDP-N-acetyl-alpha-D-glucosamine => UDP-N-acetyl-3-(1-carboxyvinyl)-D-glucosamine. Phosphoenolpyruvate + UDP-N-acetyl-alpha-D-glucosamine <=> UDP-N-acetyl-3-(1-carboxyvinyl)-D-glucosamine + Orthophosphate (R00660, EC 2.5.1.7). Catalysed by UDP-N-acetylglucosamine 1-carboxyvinyltransferase: HW35_09005, HW35_09220.
6. UDP-N-acetyl-3-(1-carboxyvinyl)-D-glucosamine => UDP-N-acetylmuramate. UDP-N-acetylmuramate + NAD+ <=> UDP-N-acetyl-3-(1-carboxyvinyl)-D-glucosamine + NADH + H+ (R03191, EC 1.3.1.98). Catalysed by UDP-N-acetylmuramate dehydrogenase: HW35_16335. Alternatively: UDP-N-acetylmuramate + NADP+ <=> UDP-N-acetyl-3-(1-carboxyvinyl)-D-glucosamine + NADPH + H+ (R03192, EC 1.3.1.98). Catalysed by UDP-N-acetylmuramate dehydrogenase: HW35_16335.

## UDP-Glc biosynthesis, Glc => UDP-Glc (module M00549, complete in this genome)
1. alpha-D-Glucose => alpha-D-Glucose 6-phosphate. ATP + alpha-D-Glucose <=> ADP + alpha-D-Glucose 6-phosphate (R01786, EC 2.7.1.2). Catalysed by glucokinase: HW35_04240.
2. alpha-D-Glucose 6-phosphate => D-Glucose 1-phosphate. D-Glucose 1-phosphate <=> alpha-D-Glucose 6-phosphate (R00959, EC 5.4.2.2). Catalysed by phosphoglucomutase: HW35_14695.
3. D-Glucose 1-phosphate => UDP-glucose. UTP + D-Glucose 1-phosphate <=> Diphosphate + UDP-glucose (R00289, EC 2.7.7.9). Catalysed by UTP--glucose-1-phosphate uridylyltransferase: HW35_07965, HW35_08825.

## UDP-Gal biosynthesis, Gal => UDP-Gal (module M00554, complete in this genome)
1. alpha-D-Galactose => alpha-D-Galactose 1-phosphate. ATP + alpha-D-Galactose <=> ADP + alpha-D-Galactose 1-phosphate (R01092, EC 2.7.1.6). Catalysed by galactokinase: HW35_12060.
2. alpha-D-Galactose 1-phosphate => UDP-alpha-D-galactose. UDP-glucose + alpha-D-Galactose 1-phosphate <=> D-Glucose 1-phosphate + UDP-alpha-D-galactose (R00955, EC 2.7.7.12). Catalysed by UDPglucose--hexose-1-phosphate uridylyltransferase: HW35_12070.

## UDP-GlcA/GalA biosynthesis, UDP-Glc => UDP-GlcA => UDP-GalA (module M00999, complete in this genome)
1. UDP-glucose => UDP-glucuronate. UDP-glucose + H2O + 2 NAD+ <=> UDP-glucuronate + 2 NADH + 2 H+ (R00286, EC 1.1.1.22). Catalysed by UDPglucose 6-dehydrogenase: HW35_08065, HW35_08780.
2. UDP-glucuronate <=> UDP-D-galacturonate (R01385, EC 5.1.3.6). Catalysed by UDP-glucuronate 4-epimerase: HW35_09625.

## UDP-ManNAcA biosynthesis, UDP-GlcNAc => UDP-ManNAcA (module M01014, complete in this genome)
1. UDP-N-acetyl-alpha-D-glucosamine <=> UDP-N-acetyl-D-mannosamine (R00420, EC 5.1.3.14). Catalysed by UDP-N-acetylglucosamine 2-epimerase (non-hydrolysing): HW35_08095.
2. UDP-N-acetyl-D-mannosamine => UDP-N-acetyl-D-mannosaminouronate. UDP-N-acetyl-D-mannosamine + 2 NAD+ + H2O <=> UDP-N-acetyl-D-mannosaminouronate + 2 NADH + 2 H+ (R03317, EC 1.1.1.336). Catalysed by UDP-N-acetyl-D-mannosaminuronic acid dehydrogenase: HW35_08010.

## dTDP-L-Rha biosynthesis, Glc-1P => dTDP-L-Rha (module M00793, partly present)
1. D-Glucose 1-phosphate => dTDP-glucose. dTTP + D-Glucose 1-phosphate <=> Diphosphate + dTDP-glucose (R02328, EC 2.7.7.24). Catalysed by glucose-1-phosphate thymidylyltransferase: HW35_07485.
2. dTDP-glucose => dTDP-4-oxo-6-deoxy-D-glucose. Reaction R06513. No gene is listed for this step.
3. dTDP-4-oxo-6-deoxy-D-glucose <=> dTDP-4-dehydro-beta-L-rhamnose (R06514, EC 5.1.3.13). Catalysed by dTDP-4-dehydrorhamnose 3,5-epimerase: HW35_07500.
4. dTDP-4-dehydro-beta-L-rhamnose => dTDP-L-rhamnose. dTDP-L-rhamnose + NADP+ <=> dTDP-4-dehydro-beta-L-rhamnose + NADPH + H+ (R02777, EC 1.1.1.133). Catalysed by dTDP-4-dehydrorhamnose reductase: HW35_07495.

## Further reactions
* UDP-N-acetyl-alpha-D-glucosamine => UDP-2-acetamido-2,6-dideoxy-beta-L-arabino-hexos-4-ulose. UDP-N-acetyl-alpha-D-glucosamine <=> UDP-2-acetamido-2,6-dideoxy-beta-L-arabino-hexos-4-ulose + H2O (R09697, EC 4.2.1.115). Catalysed by UDP-N-acetylglucosamine 4,6-dehydratase: HW35_07445.
* UDP-2,4-bis(acetamido)-2,4,6-trideoxy-beta-L-altropyranose => 2,4-Bis(acetamido)-2,4,6-trideoxy-beta-L-altropyranose. UDP-2,4-bis(acetamido)-2,4,6-trideoxy-beta-L-altropyranose + H2O <=> 2,4-Bis(acetamido)-2,4,6-trideoxy-beta-L-altropyranose + UDP (R09834, EC 3.6.1.57). Catalysed by UDP-2,4-diacetamido-2,4,6-trideoxy-beta-L-altropyranose hydrolase: HW35_07460.
* D-Fructose 6-phosphate <=> D-Mannose 6-phosphate. D-Mannose 6-phosphate <=> D-Fructose 6-phosphate (R00772, EC 5.3.1.8). Catalysed by mannose-6-phosphate isomerase: HW35_08705.
* GDP-4-dehydro-6-deoxy-D-mannose => GDP-4-amino-4,6-dideoxy-alpha-D-mannose. GDP-4-amino-4,6-dideoxy-alpha-D-mannose + 2-Oxoglutarate <=> GDP-4-dehydro-6-deoxy-D-mannose + L-Glutamate (R10460, EC 2.6.1.102). Catalysed by perosamine synthetase: HW35_07450.
* UDP-glucose <=> UDP-alpha-D-galactose (R00291, EC 5.1.3.2). Catalysed by UDP-glucose 4-epimerase: HW35_08770, HW35_12065.
* D-Glucose 1-phosphate => ADP-glucose. ATP + D-Glucose 1-phosphate <=> Diphosphate + ADP-glucose (R00948, EC 2.7.7.27). Catalysed by glucose-1-phosphate adenylyltransferase: HW35_06420, glgC (HW35_06425).
* alpha-D-Glucose 6-phosphate <=> D-Fructose 6-phosphate (R13199, EC 5.3.1.9). Catalysed by glucose-6-phosphate isomerase: HW35_06795.
* D-Fructose => D-Fructose 6-phosphate. ATP + D-Fructose <=> ADP + D-Fructose 6-phosphate (R00760, EC 2.7.1.4). Catalysed by fructokinase: HW35_08720.

## Modules complete in this genome
* UDP-Glc biosynthesis, Glc => UDP-Glc (M00549)
* UDP-Gal biosynthesis, Gal => UDP-Gal (M00554)
* UDP-GlcNAc biosynthesis, prokaryotes, Fru-6P => UDP-GlcNAc (M00909)
* UDP-MurNAc biosynthesis, Fru-6P => UDP-MurNAc (M00995)
* UDP-GlcA/GalA biosynthesis, UDP-Glc => UDP-GlcA => UDP-GalA (M00999)
* UDP-ManNAcA biosynthesis, UDP-GlcNAc => UDP-ManNAcA (M01014)
